Rhodosporidium toruloides-GEM_v1.3.0 (SysBioChalmers/MESBcourse): Fatty acid synthesis
Organism: Rhodotorula toruloides NP11
3 reactions and 1 gene.
The model file names no subsystems; reactions are grouped by the subsystem or pathway that their identifiers have in BiGG, VMH, KEGG or MetaCyc, so a group may be only a fragment of its pathway.

1. 2-enoyl-CoA hydratase (3-hydroxyoctadecanoyl-CoA) (r_2252), EC 1.1.1.n12, 4.2.1.119
   0.0241934 prot_M7X3J1 [cytoplasm] + H2O [peroxisome] + trans-octadec-2-enoyl-CoA [peroxisome] -> 3-hydroxyoctadecanoyl-CoA [peroxisome]
   Genes: RHTO_06581
   Note: Included by getModelFromHomology

2. 2-enoyl-CoA hydratase (3-hydroxydocosanoyl-CoA) (r_2258), EC 1.1.1.n12, 4.2.1.119
   0.0241934 prot_M7X3J1 [cytoplasm] + H2O [peroxisome] + trans-docos-2-enoyl-CoA [peroxisome] -> (R)-3-hydroxydocosanoyl-CoA [peroxisome]
   Genes: RHTO_06581
   Note: Included by getModelFromHomology

3. 2-enoyl-CoA hydratase (3-hydroxytetracosanoyl-CoA) (r_2259), EC 1.1.1.n12, 4.2.1.119
   0.0241934 prot_M7X3J1 [cytoplasm] + H2O [peroxisome] + trans-tetracos-2-enoyl-CoA [peroxisome] -> (R)-3-hydroxytetracosanoyl-CoA [peroxisome]
   Genes: RHTO_06581
   Note: Included by getModelFromHomology